Fatty Acid Degradation in Limosilactobacillus fermentum
Subsystem of Lactobacillus fermentum strain BFE 6620 (Tjmoutinho/Lactobacillus), a genome-scale metabolic model of Limosilactobacillus fermentum. It holds 3 reactions and 6 genes.
The model file names no subsystems; reactions are grouped by the subsystem or pathway that their identifiers have in BiGG, VMH, KEGG or MetaCyc, so a group may be only a fragment of its pathway.

- NAD + (S)-3-Hydroxybutyryl-CoA ⇌ NADH + H+ + Acetoacetyl-CoA in the cytosol. (S)-3-Hydroxybutanoyl-CoA:NAD+ oxidoreductase (EC 1.1.1.211, 1.1.1.35), encoded by 1613_._137_._peg_._815 or 1613_._137_._peg_._815.
- 2 Acetyl-CoA ⇌ CoA + Acetoacetyl-CoA in the cytosol. Acetyl-CoA:acetyl-CoA C-acetyltransferase (EC 2.3.1.9), encoded by 1613_._137_._peg_._825 or 1613_._137_._peg_._825.
- NAD + 1-Alcohol ⇌ NADH + H+ + RCHO in the cytosol. primary_alcohol:NAD+ oxidoreductase (EC 1.1.1.1, 1.1.1.71), encoded by 1613_._137_._peg_._1157 or 1613_._137_._peg_._1264 or 1613_._137_._peg_._1426 or 1613_._137_._peg_._1734.